# Cardiolipin Biosynthesis CL(8:0/13:0/i-13:0/19:0) (SMP0671142)

Organism: Rattus norvegicus
Category: Metabolite Pathway / Metabolic
Propagated by homology from SMP0228738

## Description
Cardiolipin (CL) is an important component of the inner mitochondrial membrane where it constitutes about 20% of the total lipid composition. It is essential for the optimal function of numerous enzymes that are involved in mitochondrial energy metabolism (Wikipedia). Cardiolipin biosynthesis occurs mainly in the mitochondria, but there also exists an alternative synthesis route for CDP-diacylglycerol that takes place in the endoplasmic reticulum. This second route may supplement this pathway. All membrane-localized enzymes are coloured dark green in the image. First, dihydroxyacetone phosphate (or glycerone phosphate) from glycolysis is used by the cytosolic enzyme glycerol-3-phosphate dehydrogenase [NAD(+)] to synthesize sn-glycerol 3-phosphate. Second, the mitochondrial outer membrane enzyme glycerol-3-phosphate acyltransferase esterifies an acyl-group to the sn-1 position of sn-glycerol 3-phosphate to form 1-acyl-sn-glycerol 3-phosphate (lysophosphatidic acid or LPA). Third, the enzyme 1-acyl-sn-glycerol-3-phosphate acyltransferase converts LPA into phosphatidic acid (PA or 1,2-diacyl-sn-glycerol 3-phosphate) by esterifying an acyl-group to the sn-2 position of the glycerol backbone. PA is then transferred to the inner mitochondrial membrane to continue cardiolipin synthesis. Fourth, magnesium-dependent phosphatidate cytidylyltransferase catalyzes the conversion of PA into CDP-diacylglycerol. Fifth, CDP-diacylglycerol--glycerol-3-phosphate 3-phosphatidyltransferase synthesizes phosphatidylglycerophosphate (PGP). Sixth, phosphatidylglycerophosphatase and protein-tyrosine phosphatase dephosphorylates PGP to form phosphatidylglycerol (PG). Last, cardiolipin synthase catalyzes the synthesis of cardiolipin by transferring a phosphatidyl group from a second CDP-diacylglycerol to PG. It requires a divalent metal cation cofactor.

## References
PMID 15057822, PMID 22673903, PMID 15489334, PMID 15632090